Propanoate metabolism in Parabacteroides goldsteinii
Subsystem of Parabacteroides_goldsteinii_strain_BFG_241 (FreilichLab/Supplementary_methanogenesis), a genome-scale metabolic model of Parabacteroides goldsteinii. It holds 9 reactions and 11 genes.
The model file names no subsystems; reactions are grouped by the subsystem or pathway that their identifiers have in BiGG, VMH, KEGG or MetaCyc, so a group may be only a fragment of its pathway.

reaction | equation | compartment | EC | gene rule | PMID
rxn04794_c0: propanoyl CoA formate C propanoyltransferase | CoA + 2-Oxobutyrate <-> Formate + Propionyl-CoA | cytosol_0 | 2.3.1.-, 2.3.1.54 | fig_6666666_927559_peg_1965 or fig_6666666_927559_peg_5419 | -
rxn00670_c0: propanoyl CoA phosphate propanoyltransferase | Phosphate + H+ + Propionyl-CoA <-> Propionyl phosphate + CoA | cytosol_0 | 2.3.1.-, 2.3.1.222, 2.3.1.8 | fig_6666666_927559_peg_5137 | -
rxn00985_c0: ATP propanoate phosphotransferase | H+ + Propionate + ATP <-> Propionyl phosphate + ADP | cytosol_0 | 2.7.2.1, 2.7.2.15 | fig_6666666_927559_peg_5138 | -
rxn00678_c0: (S)-2-Methyl-3-oxopropanoyl-CoA:pyruvate carboxyltransferase | D-methylmalonyl-CoA + Pyruvate <-> Propionyl-CoA + Oxaloacetate | cytosol_0 | 2.1.3.1 | fig_6666666_927559_peg_1430 | -
rxn00258_c0: Malonyl CoA pyruvate carboxytransferase | Malonyl-CoA + Pyruvate <-> Acetyl-CoA + Oxaloacetate | cytosol_0 | 2.1.3.1 | fig_6666666_927559_peg_1430 | -
rxn00672_c0: S methylmalonyl CoA carboxy lyase propanoyl CoA forming | H+ + D-methylmalonyl-CoA -> Propionyl-CoA + CO2 | cytosol_0 | 4.1.1.41, 4.1.1.94, 7.2.4.3 | fig_6666666_927559_peg_1713 or fig_6666666_927559_peg_654 or fig_6666666_927559_peg_651 | -
rxn01615_c0: Propane-1,2-diol:NAD+ oxidoreductase | 1,2-Propanediol + NAD <-> H+ + NADH + L-Lactaldehyde | cytosol_0 | 1.1.1.77 | fig_6666666_927559_peg_479 | -
rxn00532_c0: 3 oxopropanoate NADP plus oxidoreductase CoA malonylating | 3-Oxopropanoate + NADP + CoA <-> H+ + Malonyl-CoA + NADPH | cytosol_0 | 1.2.1.-, 1.2.1.18, 1.2.1.75 | fig_6666666_927559_peg_5103 | -
rxn00748_c0: glycerone phosphate phosphate lyase methylglyoxal forming | Glycerone-phosphate -> Phosphate + H+ + 2-Oxopropanal | cytosol_0 | 4.2.3.3 | fig_6666666_927559_peg_3260 | -